Biosynthesis of type II polyketide products in Listeria monocytogenes serotype 4a (strain HCC23)
Subsystem of Path2Models BMID000000141472, a genome-scale metabolic model of Listeria monocytogenes serotype 4a (strain HCC23). It holds 1 reaction and 1 gene.
The model assigns no subsystems; reactions are grouped by the KEGG pathway of their KEGG reaction, so a group may be only a fragment of its pathway. Arrows are two-way because the pipeline did not curate directions.

reaction | equation | compartment | EC | gene rule | PMID
FMNH2:NAD+ oxidoreductase | 2 H(+) + NADH(2-) + flavin mononucleotide ⇌ FMNH2 + NAD(+) | intracellular | 1.5.1.-, 1.5.1.29, 1.5.1.39, 1.5.1.41, 1.5.1.42 | LMHCC_0255 | -